iCN718 strain model 470.1763: Glutamate metabolism
Organism: Acinetobacter baumannii strain 470.1763
7 reactions and 13 genes.

- ATP C10H12N5O13P3 + L-Glutamate + Ammonium -> ADP C10H12N5O10P2 + L-Glutamine + H+ + Phosphate in the cytosol. Glutamine synthetase (EC 6.3.1.2), encoded by ABAYE1126 or ABAYE1425.
- 2 ATP C10H12N5O13P3 + L-Glutamine + H2O + Bicarbonate -> 2 ADP C10H12N5O10P2 + Carbamoyl phosphate + L-Glutamate + 2 H+ + Phosphate in the cytosol. Carbamoyl-phosphate synthase (glutamine-hydrolysing) (EC 6.3.5.5), encoded by carB [ABAYE0800] and ABAYE0801.
- ATP C10H12N5O13P3 + L-Glutamate + TRNA (Glu) -> AMP C10H12N5O7P + L-Glutamyl-tRNA(Glu) + Diphosphate in the cytosol. Glutamyl-tRNA synthetase (EC 6.1.1, 6.1.1.17, 6.1.1.24), encoded by ABAYE0277.
- ATP C10H12N5O13P3 + L-Glutamine + L-Glutamyl-tRNA(Gln) + H2O <-> ADP C10H12N5O10P2 + L-Glutaminyl-tRNA(Gln) + L-Glutamate + H+ + Phosphate in the cytosol. Glutamyl-tRNA(Gln) amidotransferase (EC 6.3.5.7), encoded by gatB [ABAYE0697] and ABAYE0698 and ABAYE0699.
- ATP C10H12N5O13P3 + L-Glutamine + TRNA(Gln) -> AMP C10H12N5O7P + L-Glutaminyl-tRNA(Gln) + Diphosphate in the cytosol. Glutaminyl-tRNA synthetase (EC 6.1.1.18), encoded by ABAYE1455.
- L-Glutamine + H2O -> L-Glutamate + Ammonium in the cytosol. Glutaminase (EC 1.4.1.13, 1.4.7.1, 3.5.1.2), encoded by ABAYE2832 or ABAYE2188.
- 2-Oxoglutarate + L-Glutamine + H+ + NADH -> 2 L-Glutamate + NAD+ in the cytosol. Glutamate synthase  NADH2 (EC 1.4.1.14), encoded by ABAYE0298 and ABAYE0299.

Genes: ABAYE1126, ABAYE1425, carB, ABAYE0801, ABAYE0277, ABAYE1455, ABAYE2832, ABAYE2188, gatB, ABAYE0698, ABAYE0699, ABAYE0298, ABAYE0299